AGORA 1.03 Enterococcus dispar ATCC 51266: Folate metabolism
Organism: Enterococcus dispar ATCC 51266
18 reactions and 12 genes.

- ATP + Dihydropteroate + L-glutamate(1-) → ADP + 7,8-Dihydrofolate + H+ + phosphate in the cytosol. dihydrofolate synthase (EC 6.3.2.12, 6.3.2.17), encoded by 1139219.3.peg.1503.
- 7,8-Dihydrofolate + NADP+ ⇌ Folate + NADPH in the cytosol. dihydrofolate reductase, encoded by g.29867.CDS.311 or g.29867.CDS.2472.
- 7,8-Dihydrofolate + H+ + NADPH ⇌ NADP+ + 5,6,7,8-Tetrahydrofolate in the cytosol. Dihydrofolate Reductase (EC 1.5.1.3), encoded by 1139219.3.peg.1141 or 1139219.3.peg.1631.
- ATP + 4 L-glutamate(1-) + 5,6,7,8-Tetrahydrofolate → pentaglutamyl folate (THF) + ADP + 3 H2O + H+ + phosphate in the cytosol. Folylpolyglutamate Synthetase, encoded by 1139219.3.peg.1503.
- ATP + L-glutamate(1-) + 5,6,7,8-Tetrahydrofolate → ADP + H+ + phosphate + Tetrahydrofolyl-[Glu](2) in the cytosol. TetrahydrofolateL-glutamate gamma-ligase (ADP-forming) (EC 6.3.2.17), encoded by g.29867.CDS.2409 and g.29867.CDS.2409.
- ATP + Formate + 5,6,7,8-Tetrahydrofolate → 10-Formyltetrahydrofolate + ADP + phosphate in the cytosol. Formate-Tetrahydrofolate Ligase, encoded by g.29867.CDS.2396.
- 10-Formyltetrahydrofolate + ATP + 4 L-glutamate(1-) → 10-formyltetrahydrofolate-[Glu](5) + ADP + 3 H2O + H+ + phosphate in the cytosol. Folylpolyglutamate Synthetase (10Fthf), encoded by g.29867.CDS.2409 and g.29867.CDS.2409.
- H2O + 5,10-Methenyltetrahydrofolate ⇌ 10-Formyltetrahydrofolate + H+ in the cytosol. Methenyltetrahydrofolate Cyclohydrolase (EC 1.5.1.15, 3.5.4.9), encoded by g.29867.CDS.2396 or (g.29867.CDS.2537 and g.29867.CDS.2537).
- 5-Formiminotetrahydrofolate + L-glutamate(1-) ⇌ N-Formimidoyl-L-glutamate + H+ + 5,6,7,8-Tetrahydrofolate in the cytosol. Glutamate formiminotransferase (EC 2.1.2.5) @ Glutamate formyltransferase, encoded by g.29867.CDS.1122.
- Glycine + NAD+ + 5,6,7,8-Tetrahydrofolate → CO2 + 5,10-Methylenetetrahydrofolate + NADH + Ammonium in the cytosol. Glycine Cleavage System (EC 1.4.4.2, 1.8.1.4, 2.1.2.10), encoded by g.29867.CDS.723.
- 5,10-Methylenetetrahydrofolate + NADP+ ⇌ 5,10-Methenyltetrahydrofolate + NADPH in the cytosol. Methylenetetrahydrofolate Dehydrogenase (NADP) (EC 1.5.1.5), encoded by g.29867.CDS.2537 and g.29867.CDS.2537.
- 5-formyltetrahydrofolate(2-) + H+ ⇌ H2O + 5,10-Methenyltetrahydrofolate in the cytosol. aminomethyltransferase, encoded by g.29867.CDS.723.
- 5,10-Methylenetetrahydrofolate + NAD+ ⇌ 5,10-Methenyltetrahydrofolate + NADH in the cytosol. Methylenetetrahydrofolate Dehydrogenase (NAD) (EC 1.5.1.15), no gene assigned.
- 5-formyltetrahydrofolate(2-) + ATP → ADP + 5,10-Methenyltetrahydrofolate + phosphate in the cytosol. 5-Formethyltetrahydrofolate Cyclo-Ligase (EC 6.3.3.2), encoded by g.29867.CDS.715.
- GTP + H2O → Formamidopyrimidine nucleoside triphosphate in the cytosol. GTP 7, 8-8, 9-Dihydrolase (EC 3.5.4.16), encoded by g.29867.CDS.1937.
- Formamidopyrimidine nucleoside triphosphate + H2O → 2,5-Diaminopyrimidine nucleoside triphosphate + Formate + H+ in the cytosol. Formamidopyrimidine Nucleoside Triphosphate 7, 8-8, 9-Dihydrolase (EC 3.5.4.16), encoded by g.29867.CDS.1937.
- 2,5-Diaminopyrimidine nucleoside triphosphate → 2,5-Diamino-6-(5-triphosphoryl-3,4-trihydroxy-2-oxopentyl)- amino-4-oxopyrimidine in the cytosol. GTP 7, 8-8, 9-Dihydrolase (EC 3.5.4.16), encoded by g.29867.CDS.1937.
- 7,8-dihydroneopterin 3-triphosphate(4-) + H2O → 2,5-Diamino-6-(5-triphosphoryl-3,4-trihydroxy-2-oxopentyl)- amino-4-oxopyrimidine in the cytosol. 2-Amino-4-Hydroxy-6- (Erythro-1, 2, 3-Trihydroxypropyl) Dihydropteridine Triphosphate 7, 8-8, 9-Dihydrolase (EC 3.5.4.16), encoded by g.29867.CDS.1937.

Genes: g.29867.CDS.311, g.29867.CDS.2472, 1139219.3.peg.1141, 1139219.3.peg.1631, 1139219.3.peg.1503, g.29867.CDS.723, g.29867.CDS.2409, g.29867.CDS.715, g.29867.CDS.2396, g.29867.CDS.1122, g.29867.CDS.2537, g.29867.CDS.1937